One subsystem of Baa15703 (hariszaf/metabolic_toy_model), a genome-scale metabolic model of Bifidobacterium adolescentis ATCC 15703: 66 reactions and 90 genes.
The model file names no subsystems; reactions are grouped by the subsystem or pathway that their identifiers have in BiGG, VMH, KEGG or MetaCyc, so a group may be only a fragment of its pathway.

1. L-methionine R-oxide transport via ABC system
   H2O [cytosol] + ATP [cytosol] + L-methionine R-oxide [extracellular] -> ADP [cytosol] + Phosphate [cytosol] + H+ [cytosol] + L-methionine R-oxide [cytosol]
   Genes: ENSB:zPK6wZm7tDIgmCy and ENSB:bv5tSxD5SsMD9c9

2. Lead (Pb+2) ABC transporter
   H2O [cytosol] + ATP [cytosol] + Pb [cytosol] -> ADP [cytosol] + Phosphate [cytosol] + H+ [cytosol] + Pb [extracellular]
   Genes: ENSB:C3H6aLTRY9MZPS1 or ENSB:nlbiYOdLUr6BaBN

3. salicin transport via PEP:Pyr PTS
   Phosphoenolpyruvate [cytosol] + Salicin [extracellular] <-> Pyruvate [cytosol] + Salicin-6P [cytosol]
   Genes: ENSB:52lgw0Yj-d_eh40

4. D-glucosamine transport via PEP:Pyr PTS
   Phosphoenolpyruvate [cytosol] + GLUM [extracellular] <-> Pyruvate [cytosol] + D-Glucosamine phosphate [cytosol]
   Genes: ENSB:52lgw0Yj-d_eh40

5. D-fructose transport via PEP:Pyr PTS
   Phosphoenolpyruvate [cytosol] + D-Fructose [extracellular] <-> Pyruvate [cytosol] + D-fructose-1-phosphate [cytosol]
   Genes: ENSB:52lgw0Yj-d_eh40

6. mannitol transport via PEP:Pyr PTS
   Phosphoenolpyruvate [cytosol] + D-Mannitol [extracellular] <-> Pyruvate [cytosol] + D-mannitol-1-phosphate [cytosol]
   Genes: ENSB:52lgw0Yj-d_eh40

7. maltose transport via PEP:Pyr PTS
   Phosphoenolpyruvate [cytosol] + Maltose [extracellular] <-> Pyruvate [cytosol] + maltose-6-phosphate [cytosol]
   Genes: ENSB:52lgw0Yj-d_eh40

8. sucrose transport via PEP:Pyr PTS
   Phosphoenolpyruvate [cytosol] + Sucrose [extracellular] <-> Pyruvate [cytosol] + 6-Phosphosucrose [cytosol]
   Genes: ENSB:52lgw0Yj-d_eh40

9. Galactitol transport via PEP:Pyr PTS
   Phosphoenolpyruvate [cytosol] + Dulcose [extracellular] <-> Pyruvate [cytosol] + Galactitol 1-phosphate [cytosol]
   Genes: ENSB:52lgw0Yj-d_eh40

10. N-Acetyl-D-glucosamine transport via PEP:Pyr PTS
   Phosphoenolpyruvate [cytosol] + N-Acetyl-D-glucosamine [extracellular] <-> Pyruvate [cytosol] + N-Acetyl-D-glucosamine 6-phosphate [cytosol]
   Genes: ENSB:52lgw0Yj-d_eh40

11. arbutin transport via PEP:Pyr PTS
   Phosphoenolpyruvate [cytosol] + Ursin [extracellular] <-> Pyruvate [cytosol] + Arbutin-6P [cytosol]
   Genes: ENSB:52lgw0Yj-d_eh40

12. D-sorbitol transport via PEP:Pyr PTS (periplasm)
   Phosphoenolpyruvate [cytosol] + Sorbitol [extracellular] <-> Pyruvate [cytosol] + Sorbitol 6-phosphate [cytosol]
   Genes: ENSB:52lgw0Yj-d_eh40

13. D-mannose transport via PEP:Pyr PTS
   Phosphoenolpyruvate [cytosol] + D-Mannose [extracellular] <-> Pyruvate [cytosol] + D-mannose-6-phosphate [cytosol]
   Genes: ENSB:52lgw0Yj-d_eh40

14. D-glucose transport via PEP:Pyr PTS
   D-Glucose [extracellular] + Phosphoenolpyruvate [cytosol] <-> Pyruvate [cytosol] + D-glucose-6-phosphate [cytosol]
   Genes: ENSB:mzvEzJI46qyc29t or ENSB:52lgw0Yj-d_eh40

15. trehalose transport via PEP:Pyr PTS
   Phosphoenolpyruvate [cytosol] + TRHL [extracellular] <-> Pyruvate [cytosol] + Trehalose 6-phosphate [cytosol]
   Genes: ENSB:52lgw0Yj-d_eh40

16. Na+/Proline-L symporter
   L-Proline [extracellular] + Na+ [extracellular] <-> L-Proline [cytosol] + Na+ [cytosol]
   Genes: ENSB:8z5faqRDbuRwRNm

17. Cadmium-translocating P-type ATPase, EC 3.6.3.3, 3.6.3.46, 3.A.3.-.-
   H2O [cytosol] + ATP [cytosol] + Cd2+ [cytosol] -> ADP [cytosol] + Phosphate [cytosol] + H+ [cytosol] + Cd2+ [extracellular]
   Genes: ENSB:C3H6aLTRY9MZPS1 or ENSB:nlbiYOdLUr6BaBN

18. cadminum transport out via antiport
   H+ [extracellular] + K+ [extracellular] + Cd2+ [cytosol] <-> H+ [cytosol] + K+ [cytosol] + Cd2+ [extracellular]
   Genes: ENSB:T0WOJ2A0glhKK_H

19. H2Ot5
   H2O [cytosol] -> H2O [extracellular]
   Genes: ENSB:Rw7pHDUnLZ5Aa-F

20. NAD(P) transhydrogenase (periplasm), EC 1.6.1.1
   NADH [cytosol] + NADP [cytosol] + 2 H+ [extracellular] <-> NAD [cytosol] + NADPH [cytosol] + 2 H+ [cytosol]
   Genes: ENSB:v0As-60LtGZDLbB or ENSB:3EF7-jvXWKwDLsi or ENSB:ZpObHkPKWyKON3j

21. nonpolar-amino-acid-transporting ATPase, EC 3.6.3.22
   H2O [cytosol] + ATP [cytosol] + L-Leucine [extracellular] -> ADP [cytosol] + Phosphate [cytosol] + H+ [cytosol] + L-Leucine [cytosol]
   Genes: ENSB:VmDSAqbXmEcoeBJ or ENSB:Lmcvokk7Pw4Ig5u or ENSB:j4-8JudiSMkiqTi or ENSB:ng62tBKtwsP9vSM or ENSB:-omIMTUgv7SrsLn or ENSB:XHlOef80NtxWD8R or ENSB:VCdxUuI8Nzba32q or ENSB:yXpbMDG84AsTzVi or ENSB:0OcTqcRaIJ6LN0P or ENSB:onOY3a-zqxUrUop

22. oligopeptide-transporting ATPase, EC 3.6.3.23, 3.A.1.5.-
   H2O [cytosol] + ATP [cytosol] + Cys-Gly [extracellular] -> ADP [cytosol] + Phosphate [cytosol] + H+ [cytosol] + Cys-Gly [cytosol]
   Genes: ENSB:uiKaeG4iQhU3zZs or ENSB:OyUUTZhr7DY_njV or ENSB:eBVZRPXbA9UEk_q or ENSB:5fbkh62HZatvYtd or ENSB:S9mx6UHzB8PbIvA

23. Ammonia transport via diffusion
   NH3 [extracellular] <-> NH3 [cytosol]
   Genes: ENSB:q5JcusMpOpNLNur

24. nickel transport via ABC system, EC 3.6.3.24, 7.2.2.i
   H2O [cytosol] + ATP [cytosol] + Ni2+ [extracellular] -> ADP [cytosol] + Phosphate [cytosol] + H+ [cytosol] + Ni2+ [cytosol]
   Genes: ENSB:id6LNmoRAmwOAns or ENSB:GBN11A2KUc_lWHd or ENSB:7DbdD0YyyhAu_gt or ENSB:QjjCcL0fs8KVM0L

25. potassium irreversible transport via proton symporter, EC 2.A.37.-.-
   H+ [extracellular] + K+ [extracellular] <-> H+ [cytosol] + K+ [cytosol]
   Genes: ENSB:n7I8CZ2gHD_CA8l

26. phosphate-transporting ATPase, EC 3.6.3.27, 3.A.1.7.-, 7.3.2.1
   H2O [cytosol] + ATP [cytosol] + Phosphate [extracellular] -> ADP [cytosol] + 2 Phosphate [cytosol] + H+ [cytosol]
   Genes: ENSB:kmzmlYe8bJW_HCb or ENSB:4Sp7E5sEniQ2_xe or ENSB:8_5CzNUTiRJ8TDi or ENSB:fOO2xTn28c-vttN or ENSB:A96uqk8jHkd6j-M or ENSB:E39UCHpU6ksNYrB or ENSB:p4Ctt5a1E1er4SI or ENSB:it6U4mpyRBkc_4P or ENSB:Mq1w5o1tlJ-lcHj or ENSB:6m95O-KTtkQrh8P or ENSB:iuxwzGJxBupL-x2 or ENSB:yzJA48iN3JbXmh5 or ENSB:UMp3h2OVr1iAYms

27. nonpolar-amino-acid-transporting ATPase, EC 3.6.3.22
   H2O [cytosol] + ATP [cytosol] + L-Methionine [extracellular] -> ADP [cytosol] + Phosphate [cytosol] + L-Methionine [cytosol] + H+ [cytosol]
   Genes: (ENSB:zPK6wZm7tDIgmCy and ENSB:bv5tSxD5SsMD9c9) or ENSB:LEMZef-31xaxAty or ENSB:LTI7LuWWTqf6KCs

28. ARGt2
   L-Arginine [extracellular] + H+ [extracellular] <-> L-Arginine [cytosol] + H+ [cytosol]
   Genes: ENSB:3zqoaPMvONRVYUV

29. D-methionine transport via ABC system, EC 7.4.2.j
   H2O [cytosol] + ATP [cytosol] + D-Methionine [extracellular] -> ADP [cytosol] + Phosphate [cytosol] + H+ [cytosol] + D-Methionine [cytosol]
   Genes: ENSB:zPK6wZm7tDIgmCy and ENSB:bv5tSxD5SsMD9c9

30. Xanthine ion-coupled transport, EC 2.A.40.-.-
   H+ [extracellular] + XAN [extracellular] <-> H+ [cytosol] + XAN [cytosol]
   Genes: ENSB:G4-YRuzPwTZ9mFG or ENSB:CfVW8jayTg_VIrj

31. riboflavin transport in via proton symport
   H+ [extracellular] + Riboflavin [extracellular] <-> H+ [cytosol] + Riboflavin [cytosol]
   Genes: ENSB:sjVwZ4kGRYCTb76

32. ATP phosphohydrolase (disaccharide-importing), EC 3.6.3.18
   H2O [cytosol] + ATP [cytosol] + Amylotriose [extracellular] -> ADP [cytosol] + Phosphate [cytosol] + H+ [cytosol] + Amylotriose [cytosol]
   Genes: ENSB:P5obxDxBxAU0RjS

33. Maltose-ABC transport, EC 3.6.3.18, 3.6.3.19, 3.A.1.1.-
   H2O [cytosol] + ATP [cytosol] + Maltose [extracellular] -> ADP [cytosol] + Phosphate [cytosol] + H+ [cytosol] + Maltose [cytosol]
   Genes: ENSB:F2tldst7eAjC6Lp or ENSB:yRT9eVHV9QgPx55 or ENSB:fY1lnHSXfOpuCX2 or ENSB:RKZeP4bhYT83GLY or ENSB:vUYcmnr0lSHyixs or ENSB:aa33tOAd6zqMV9g or ENSB:P5obxDxBxAU0RjS or ENSB:QyDawy_4t3i_LTo or ENSB:rdBwaKakJAcB3pu or ENSB:1k7RleF-2NfP4P9 or ENSB:7hF0paw6WExgKu0 or ENSB:arneChp8aC-EN21 or ENSB:U2Mj9G7eQYUaPz5 or ENSB:uqhm-07umpeLwSk

34. L-tryptophan transport in via proton symport, EC 2.A.3.1.-
   L-Tryptophan [extracellular] + H+ [extracellular] <-> L-Tryptophan [cytosol] + H+ [cytosol]
   Genes: ENSB:9EVPH_VGEQjIYBF

35. Proton sodium antiport
   H+ [cytosol] + Na+ [extracellular] <-> H+ [extracellular] + Na+ [cytosol]
   Genes: ENSB:whj0QBWMeUsPqAg or ENSB:whj0QBWMeUsPqAg or ENSB:fWwTkg7n_oVH9dc

36. manganese transport in via proton symport, EC 2.A.55.-.-
   Mn2+ [extracellular] + H+ [extracellular] -> Mn2+ [cytosol] + H+ [cytosol]
   Genes: ENSB:RWTSw8j2ItUO6wB

37. L-methionine S-oxide transport via ABC system
   H2O [cytosol] + ATP [cytosol] + L-Methionine S-oxide [extracellular] -> ADP [cytosol] + Phosphate [cytosol] + H+ [cytosol] + L-Methionine S-oxide [cytosol]
   Genes: ENSB:zPK6wZm7tDIgmCy and ENSB:bv5tSxD5SsMD9c9

38. Mercury (Hg+2) ABC transporter (periplasm)
   H2O [cytosol] + ATP [cytosol] + Hg2+ [cytosol] -> ADP [cytosol] + Phosphate [cytosol] + H+ [cytosol] + Hg2+ [extracellular]
   Genes: ENSB:C3H6aLTRY9MZPS1 or ENSB:nlbiYOdLUr6BaBN

39. Hypoxanthine ion-coupled transport
   H+ [extracellular] + HYXN [extracellular] <-> H+ [cytosol] + HYXN [cytosol]
   Genes: ENSB:S_dbHD7EtmBfW_R

40. maltohexaose transport via ABC system (periplasm)
   H2O [cytosol] + ATP [cytosol] + Maltohexaose [extracellular] -> ADP [cytosol] + Phosphate [cytosol] + H+ [cytosol] + Maltohexaose [cytosol]
   Genes: ENSB:P5obxDxBxAU0RjS

41. TYRt6, EC 2.A.3.1.-
   H+ [extracellular] + L-Tyrosine [extracellular] <-> H+ [cytosol] + L-Tyrosine [cytosol]
   Genes: ENSB:9EVPH_VGEQjIYBF

42. nonpolar-amino-acid-transporting ATPase, EC 3.6.3.22
   H2O [cytosol] + ATP [cytosol] + L-Isoleucine [extracellular] -> ADP [cytosol] + Phosphate [cytosol] + H+ [cytosol] + L-Isoleucine [cytosol]
   Genes: ENSB:-omIMTUgv7SrsLn or ENSB:XHlOef80NtxWD8R or ENSB:0OcTqcRaIJ6LN0P or ENSB:onOY3a-zqxUrUop or ENSB:ng62tBKtwsP9vSM or ENSB:VCdxUuI8Nzba32q or ENSB:yXpbMDG84AsTzVi or ENSB:VmDSAqbXmEcoeBJ or ENSB:Lmcvokk7Pw4Ig5u

43. Biotin ABC transporter
   H2O [cytosol] + ATP [cytosol] + BIOT [extracellular] -> ADP [cytosol] + Phosphate [cytosol] + H+ [cytosol] + BIOT [cytosol]
   Genes: ENSB:FBs-eIAo00ja4_o

44. Uracil permease, EC 2.A.40.-.-
   H+ [extracellular] + Uracil [extracellular] <-> H+ [cytosol] + Uracil [cytosol]
   Genes: ENSB:3jPMztML6w5RpUa

45. ATP phosphohydrolase (polar-amino-acid-importing), EC 3.6.3.21, 7.4.2.1
   H2O [cytosol] + ATP [cytosol] + L-Glutamine [extracellular] -> ADP [cytosol] + Phosphate [cytosol] + L-Glutamine [cytosol] + H+ [cytosol]
   Genes: ENSB:mA1aPnf4haftmB1 or ENSB:hT91aQOmfLDH6oZ or ENSB:mA1aPnf4haftmB1

46. nonpolar-amino-acid-transporting ATPase, EC 3.6.3.22
   H2O [cytosol] + ATP [cytosol] + L-Valine [extracellular] -> ADP [cytosol] + Phosphate [cytosol] + H+ [cytosol] + L-Valine [cytosol]
   Genes: ENSB:-omIMTUgv7SrsLn or ENSB:XHlOef80NtxWD8R or ENSB:0OcTqcRaIJ6LN0P or ENSB:onOY3a-zqxUrUop or ENSB:ng62tBKtwsP9vSM or ENSB:VCdxUuI8Nzba32q or ENSB:yXpbMDG84AsTzVi or ENSB:VmDSAqbXmEcoeBJ or ENSB:Lmcvokk7Pw4Ig5u

47. thymine transport in/out via proton symport
   H+ [extracellular] + Thymine [extracellular] <-> H+ [cytosol] + Thymine [cytosol]
   Genes: ENSB:3jPMztML6w5RpUa

48. thiamine transport via ABC system, EC 7.6.2.p
   H2O [cytosol] + ATP [cytosol] + Thiamin [extracellular] -> ADP [cytosol] + Phosphate [cytosol] + H+ [cytosol] + Thiamin [cytosol]
   Genes: ENSB:1SimIj1kfOJV6si or ENSB:oxE_OZGihMIm9YP

49. PHEt6, EC 2.A.3.1.-
   L-Phenylalanine [extracellular] + H+ [extracellular] <-> L-Phenylalanine [cytosol] + H+ [cytosol]
   Genes: ENSB:9EVPH_VGEQjIYBF

50. D-alanyl-D-alanine (DalaDala) transport via ABC system (periplasm), EC 3.6.3.23
   H2O [cytosol] + ATP [cytosol] + Ala-Ala [extracellular] -> ADP [cytosol] + Phosphate [cytosol] + H+ [cytosol] + Ala-Ala [cytosol]
   Genes: ENSB:OyUUTZhr7DY_njV or ENSB:eBVZRPXbA9UEk_q or ENSB:uiKaeG4iQhU3zZs or ENSB:5fbkh62HZatvYtd or ENSB:S9mx6UHzB8PbIvA

51. ATP phosphohydrolase (ferric-ion-transporting), EC 3.6.3.30, 7.2.2.e
   H2O [cytosol] + ATP [cytosol] + fe3 [extracellular] -> ADP [cytosol] + Phosphate [cytosol] + H+ [cytosol] + fe3 [cytosol]

52. O2 transport via diffusion
   O2 [extracellular] <-> O2 [cytosol]

53. Methanol diffusion
   Methanol [extracellular] <-> Methanol [cytosol]

54. CO2 transporter via diffusion
   CO2 [extracellular] <-> CO2 [cytosol]

55. Copper transport via ABC system
   H2O [cytosol] + ATP [cytosol] + Cu2+ [extracellular] -> ADP [cytosol] + Phosphate [cytosol] + Cu2+ [cytosol] + H+ [cytosol]
   Genes: ENSB:C3H6aLTRY9MZPS1 or ENSB:nlbiYOdLUr6BaBN

56. Copper-transporting ATPase, EC 3.6.3.-, 3.6.3.4, 3.A.3.-.-
   H2O [cytosol] + ATP [cytosol] + Cu2+ [cytosol] -> ADP [cytosol] + Phosphate [cytosol] + Cu2+ [extracellular] + H+ [cytosol]
   Genes: ENSB:C3H6aLTRY9MZPS1 or ENSB:nlbiYOdLUr6BaBN

57. iron (II) transport via ABC system
   H2O [cytosol] + ATP [cytosol] + Fe2+ [extracellular] -> ADP [cytosol] + Phosphate [cytosol] + H+ [cytosol] + Fe2+ [cytosol]
   Genes: ENSB:U2D-wqPV2wCrhDE or ENSB:nnkSWvGlnqP5ylI or ENSB:UL0cKxyiYxMwZDF or ENSB:FSrn7PfowBl59Ek

58. iron (II) transport via diffusion (extracellular to periplasm)
   Fe2+ [cytosol] <-> Fe2+ [extracellular]
   Genes: ENSB:fKjWe6IwHTT6t1l

59. zinc transport via ABC system, EC 3.A.1.15.-, 7.2.2.s
   H2O [cytosol] + ATP [cytosol] + Zn2+ [extracellular] -> ADP [cytosol] + Phosphate [cytosol] + Zn2+ [cytosol] + H+ [cytosol]
   Genes: ENSB:w688kjqWIbNpyTF or ENSB:laZTVwUgwywAf5u or ENSB:OoZV9fxbzLwnqkc or ENSB:_g5gF5BI_WC9EOR

60. ZN2t4
   Zn2+ [cytosol] + H+ [extracellular] + K+ [extracellular] <-> Zn2+ [extracellular] + H+ [cytosol] + K+ [cytosol]
   Genes: ENSB:T0WOJ2A0glhKK_H

61. Cobalt-ABC transport
   H2O [cytosol] + ATP [cytosol] + Co2+ [extracellular] -> ADP [cytosol] + Phosphate [cytosol] + H+ [cytosol] + Co2+ [cytosol]
   Genes: ENSB:lL8n0PRMQHR4H4l

62. cobalt (Co+2) transport via diffusion (extracellular to periplasm)
   Co2+ [cytosol] <-> Co2+ [extracellular]
   Genes: ENSB:_z0HIDdbec8qqx5

63. chloride (Cl-1) transport via diffusion (extracellular to periplasm)
   Cl- [cytosol] <-> Cl- [extracellular]
   Genes: ENSB:fprrxx0LIWPGasM or ENSB:fprrxx0LIWPGasM

64. Chloride/proton antiport
   H+ [cytosol] + 2 Cl- [extracellular] <-> H+ [extracellular] + 2 Cl- [cytosol]
   Genes: ENSB:2QyQM1rsZ_XwYlx

65. magnesium transport in/out via permease (no H+), EC 1.A.35.-.-
   Mg [cytosol] <-> Mg [extracellular]
   Genes: ENSB:_z0HIDdbec8qqx5

66. Mg2+-importing ATPase, EC 3.6.3.2, 7.2.2.m
   H2O [cytosol] + ATP [cytosol] + Mg [extracellular] -> ADP [cytosol] + Phosphate [cytosol] + H+ [cytosol] + Mg [cytosol]

Genes: ENSB:zPK6wZm7tDIgmCy, ENSB:bv5tSxD5SsMD9c9, ENSB:C3H6aLTRY9MZPS1, ENSB:nlbiYOdLUr6BaBN, ENSB:52lgw0Yj-d_eh40, ENSB:8z5faqRDbuRwRNm, ENSB:Rw7pHDUnLZ5Aa-F, ENSB:v0As-60LtGZDLbB, ENSB:3EF7-jvXWKwDLsi, ENSB:ZpObHkPKWyKON3j, ENSB:VmDSAqbXmEcoeBJ, ENSB:Lmcvokk7Pw4Ig5u, ENSB:j4-8JudiSMkiqTi, ENSB:ng62tBKtwsP9vSM, ENSB:-omIMTUgv7SrsLn, ENSB:XHlOef80NtxWD8R, ENSB:VCdxUuI8Nzba32q, ENSB:yXpbMDG84AsTzVi, ENSB:0OcTqcRaIJ6LN0P, ENSB:onOY3a-zqxUrUop, ENSB:uiKaeG4iQhU3zZs, ENSB:OyUUTZhr7DY_njV, ENSB:eBVZRPXbA9UEk_q, ENSB:5fbkh62HZatvYtd, ENSB:S9mx6UHzB8PbIvA, ENSB:q5JcusMpOpNLNur, ENSB:id6LNmoRAmwOAns, ENSB:GBN11A2KUc_lWHd, ENSB:7DbdD0YyyhAu_gt, ENSB:QjjCcL0fs8KVM0L, ENSB:U2D-wqPV2wCrhDE, ENSB:nnkSWvGlnqP5ylI, ENSB:UL0cKxyiYxMwZDF, ENSB:FSrn7PfowBl59Ek, ENSB:n7I8CZ2gHD_CA8l, ENSB:kmzmlYe8bJW_HCb, ENSB:4Sp7E5sEniQ2_xe, ENSB:8_5CzNUTiRJ8TDi, ENSB:fOO2xTn28c-vttN, ENSB:A96uqk8jHkd6j-M, ENSB:E39UCHpU6ksNYrB, ENSB:p4Ctt5a1E1er4SI, ENSB:it6U4mpyRBkc_4P, ENSB:Mq1w5o1tlJ-lcHj, ENSB:6m95O-KTtkQrh8P, ENSB:iuxwzGJxBupL-x2, ENSB:yzJA48iN3JbXmh5, ENSB:UMp3h2OVr1iAYms, ENSB:LEMZef-31xaxAty, ENSB:LTI7LuWWTqf6KCs, ENSB:w688kjqWIbNpyTF, ENSB:laZTVwUgwywAf5u, ENSB:OoZV9fxbzLwnqkc, ENSB:_g5gF5BI_WC9EOR, ENSB:3zqoaPMvONRVYUV, ENSB:G4-YRuzPwTZ9mFG, ENSB:CfVW8jayTg_VIrj, ENSB:sjVwZ4kGRYCTb76, ENSB:P5obxDxBxAU0RjS, ENSB:fKjWe6IwHTT6t1l, ENSB:F2tldst7eAjC6Lp, ENSB:yRT9eVHV9QgPx55, ENSB:fY1lnHSXfOpuCX2, ENSB:RKZeP4bhYT83GLY, ENSB:vUYcmnr0lSHyixs, ENSB:aa33tOAd6zqMV9g, ENSB:QyDawy_4t3i_LTo, ENSB:rdBwaKakJAcB3pu, ENSB:1k7RleF-2NfP4P9, ENSB:7hF0paw6WExgKu0, ENSB:arneChp8aC-EN21, ENSB:U2Mj9G7eQYUaPz5, ENSB:uqhm-07umpeLwSk, ENSB:T0WOJ2A0glhKK_H, ENSB:9EVPH_VGEQjIYBF, ENSB:whj0QBWMeUsPqAg, ENSB:fWwTkg7n_oVH9dc, ENSB:lL8n0PRMQHR4H4l, ENSB:RWTSw8j2ItUO6wB, ENSB:_z0HIDdbec8qqx5, ENSB:fprrxx0LIWPGasM, ENSB:mzvEzJI46qyc29t, ENSB:S_dbHD7EtmBfW_R, ENSB:FBs-eIAo00ja4_o, ENSB:3jPMztML6w5RpUa, ENSB:mA1aPnf4haftmB1, ENSB:hT91aQOmfLDH6oZ, ENSB:1SimIj1kfOJV6si, ENSB:oxE_OZGihMIm9YP, ENSB:2QyQM1rsZ_XwYlx

Subsystem: Transport